Gut microbiome atlas model msp_1415: Porphyrin and chlorophyll metabolism
Organism: Firmicutes bacterium UBA1702 (metagenomic species pangenome msp_1415)
9 reactions.
The model file names no subsystems; reactions are grouped by the subsystem or pathway that their identifiers have in BiGG, VMH, KEGG or MetaCyc, so a group may be only a fragment of its pathway.

- 2 5-Aminolevulinate -> 2 H2O + H+ + Porphobilinogen in the cytosol. 5-Aminolevulinate hydro-lyase(adding 5-aminolevulinate and (EC 4.2.1.24), no gene assigned.
- H2O + 4 Porphobilinogen -> 4 NH3 + Hydroxymethylbilane in the cytosol. Porphobilinogen ammonia-lyase (polymerizing) (EC 2.5.1.61, 4.3.1.8), no gene assigned.
- Hydroxymethylbilane <-> H2O + UroporphyrinogenIII in the cytosol. Hydroxymethylbilane hydro-lyase(cyclizing) (EC 4.2.1.75), no gene assigned.
- Protoporphyrin + Fe2+ -> Heme + 2 H+ in the cytosol. Protoporphyrin ferro-lyase (EC 4.99.1.1), no gene assigned.
- 5-Aminolevulinate <-> L-Glutamate1-semialdehyde in the cytosol. (S)-4-Amino-5-oxopentanoate 4,5-aminomutase (EC 5.4.3.8), no gene assigned.
- NADPH + H+ + L-Glutamyl-tRNA-Glu <-> NADP + L-Glutamate1-semialdehyde + tRNA-Glu in the cytosol. L-glutamate-semialdehyde: NADP+ (EC 1.2.1.70), no gene assigned.
- ATP + L-Glutamate + H+ + tRNA-Glu -> PPi + AMP + L-Glutamyl-tRNA-Glu in the cytosol. L-Glutamate:tRNA(Glu) ligase (AMP-forming) (EC 6.1.1.17, 6.1.1.24), no gene assigned.
- Nicotinate ribonucleotide + Dimethylbenzimidazole <-> H+ + Niacin + alpha-Ribazole 5'-phosphate in the cytosol. Nicotinate-nucleotide:dimethylbenzimidazole (EC 2.4.2.21), no gene assigned.
- alpha-Ribazole + Adenosylcobinamide-GDP <-> GMP + Calomide in the cytosol. Adenosylcobalamin 5'-phosphate synthase (EC 2.7.8.26), no gene assigned.